Reactions with no subsystem in an organism or community that the file does not name (part 32 of 107)
Subsystem of modelKMX_EST (edkerk/pcSecYeastSpecies), a genome-scale metabolic model of an organism or community that the file does not name. It holds 17129 reactions and 738 genes.

reaction | equation | compartment | EC | gene rule | PMID
KLMA_60104_cycle_accumulation | KLMA_60104_misf -> KLMA_60104_misf2 | endoplasmic reticulum | - | - | -
KLMA_60104 Mature | KLMA_60104[Golgi] -> KLMA 60104 mature[Golgi] | Golgi | - | - | -
KLMA 60113 M9 ERAD2B | KLMA_60113_M9_misf -> KLMA_60113_M9_misf_G1 | endoplasmic reticulum | - | - | -
KLMA 60113 M9 GPImisfoldII | KLMA_60113_M9_misf_G3 -> KLMA_60113_M9_misf_G4 | endoplasmic reticulum | - | - | -
KLMA 60113 M9 sec Cue1p Ubc6p Ubc7p Hrd1p Hrd3p Der1p complex | KLMA_60113_M9_misf_G4 -> KLMA_60113_M9_misf_G5 | endoplasmic reticulum | - | - | -
KLMA 60113 M9 ERADM2 sec Cue1p Ubc6p Ubc7p Doa10p complex | KLMA_60113_M9_misf_G4 -> KLMA_60113_M9_misf_G5 | endoplasmic reticulum | - | - | -
KLMA_60113_degradation_misfolding_c | KLMA 60113 misfolding -> KLMA 60113 subunit | cytoplasm | - | - | -
r_KLMA_60113_subunit_degradation | 514 ATP + 514 H2O + KLMA 60113 subunit -> 514 H+ + 514 ADP + 514 phosphate + 13 L-glycine + 31 L-serine + 8 L-glutamate + 15 L-glutamine + 10 L-aspartate + 21 L-alanine + 16 L-asparagine + 10 L-arginine + 24 L-threonine + 6 L-cysteine + 20 L-tryptophan + 5 L-methionine + 55 L-leucine + 24 L-valine + 38 L-isoleucine + 15 L-lysine + 19 L-proline + 7 L-histidine + 34 L-phenylalanine + 26 L-tyrosine | cytoplasm | - | - | -
KLMA 60113 M9 cycle accumulation | KLMA_60113_M9_misf -> KLMA_60113_M9_misf2 | endoplasmic reticulum | - | - | -
KLMA 60113 M8 GLNG Golgi N linked glycosylation I sec Och1p complex | 2 GDP-alpha-D-mannose[Golgi] + KLMA 60113 M8[Golgi] -> 2 GDP[Golgi] + KLMA 60113 M8 GNG G1[Golgi] | Golgi | - | - | -
KLMA 60113 M8 GLNG Golgi N linked glycosylation II sec MPOLI complex | 2 GDP-alpha-D-mannose[Golgi] + KLMA 60113 M8 GNG G1[Golgi] -> 2 GDP[Golgi] + KLMA 60113 M8 GNG G2[Golgi] | Golgi | - | - | -
KLMA 60113 M8 GLNG Golgi N linked glycosylation III sec MPoLII complex | 15.6 GDP-alpha-D-mannose[Golgi] + KLMA 60113 M8 GNG G2[Golgi] -> 15.6 GDP[Golgi] + KLMA 60113 M8 GNG G3[Golgi] | Golgi | - | - | -
KLMA 60113 M8 GLNG Golgi N linked glycosylation II sec Mnn1p Mnn2p Mnn5p complex | 2 GDP-alpha-D-mannose[Golgi] + KLMA 60113 M8 GNG G3[Golgi] -> 2 GDP[Golgi] + KLMA 60113 M8 GNG G4[Golgi] | Golgi | - | - | -
KLMA_60113_M8_GNG_G4 Mature | KLMA 60113 M8 GNG G4[Golgi] -> KLMA 60113 M8 GNG G4 mature[Golgi] | Golgi | - | - | -
KLMA_60114 folding into n | KLMA 60114 peptide -> KLMA 60114 folding | nucleus | - | - | -
KLMA_60114 Misfolding | KLMA 60114 folding -> KLMA 60114 misfolding | nucleus | - | - | -
KLMA_60114 Misfolding | KLMA 60114 misfolding -> KLMA 60114 subunit | nucleus | - | - | -
KLMA_60164_ERAD2B | KLMA_60164_misf -> KLMA_60164_misf_G1 | endoplasmic reticulum | - | - | -
KLMA_60164_ER no real function3 | KLMA_60164_misf_G1 -> KLMA_60164_misf_G2 | endoplasmic reticulum | - | - | -
KLMA_60164_ER no real function4 | KLMA_60164_misf_G2 -> KLMA_60164_misf_G3 | endoplasmic reticulum | - | - | -
KLMA 60164 GPImisfoldII | KLMA_60164_misf_G3 -> KLMA_60164_misf_G4 | endoplasmic reticulum | - | - | -
KLMA_60164_Survaliancecplx formation of misfoled protein_Yos9p_Hrd3p_Hrd1p_Usa1p_Der1p | KLMA_60164_misf_G4 -> KLMA_60164_misf_G5 | endoplasmic reticulum | - | - | -
KLMA 60164 ERAD sec Dsk2p Rad23p Uba1p complex | KLMA 60164 misf G6 -> KLMA 60164 misfolding | cytoplasm | - | - | -
KLMA_60164_degradation_misfolding_c | KLMA 60164 misfolding -> KLMA 60164 subunit | cytoplasm | - | - | -
r_KLMA_60164_subunit_degradation | 349 ATP + 349 H2O + KLMA 60164 subunit -> 349 H+ + 349 ADP + 349 phosphate + 16 L-glycine + 18 L-serine + 15 L-glutamate + 14 L-glutamine + 20 L-aspartate + 24 L-alanine + 15 L-asparagine + 11 L-arginine + 11 L-threonine + 6 L-cysteine + 8 L-tryptophan + 5 L-methionine + 13 L-leucine + 18 L-valine + 16 L-isoleucine + 23 L-lysine + 19 L-proline + 4 L-histidine + 8 L-phenylalanine + 6 L-tyrosine | cytoplasm | - | - | -
KLMA_60164_cycle_accumulation | KLMA_60164_misf -> KLMA_60164_misf2 | endoplasmic reticulum | - | - | -
KLMA_60164 Mature | KLMA_60164[Golgi] -> KLMA 60164 mature[Golgi] | Golgi | - | - | -
KLMA_60167 folding into m | KLMA 60167 peptide -> KLMA 60167 folding | mitochondrion | - | - | -
KLMA_60167 Misfolding | KLMA 60167 folding -> KLMA 60167 misfolding | mitochondrion | - | - | -
KLMA_60167 Misfolding | KLMA 60167 misfolding -> KLMA 60167 subunit | mitochondrion | - | - | -
KLMA 60180 M9 ERAD2B | KLMA_60180_M9_misf -> KLMA_60180_M9_misf_G1 | endoplasmic reticulum | - | - | -
KLMA 60180 M9 GPImisfoldII | KLMA_60180_M9_misf_G3 -> KLMA_60180_M9_misf_G4 | endoplasmic reticulum | - | - | -
KLMA_60180_M9_Survaliancecplx formation of misfoled protein_Yos9p_Hrd3p_Hrd1p_Usa1p_Der1p | KLMA_60180_M9_misf_G4 -> KLMA_60180_M9_misf_G5 | endoplasmic reticulum | - | - | -
KLMA_60180_degradation_misfolding_c | KLMA 60180 misfolding -> KLMA 60180 subunit | cytoplasm | - | - | -
r_KLMA_60180_subunit_degradation | 769 ATP + 769 H2O + KLMA 60180 subunit -> 769 H+ + 769 ADP + 769 phosphate + 48 L-glycine + 52 L-serine + 35 L-glutamate + 24 L-glutamine + 27 L-aspartate + 47 L-alanine + 24 L-asparagine + 23 L-arginine + 34 L-threonine + 9 L-cysteine + 9 L-tryptophan + 15 L-methionine + 56 L-leucine + 35 L-valine + 45 L-isoleucine + 25 L-lysine + 22 L-proline + 7 L-histidine + 41 L-phenylalanine + 15 L-tyrosine | cytoplasm | - | - | -
KLMA 60180 M9 cycle accumulation | KLMA_60180_M9_misf -> KLMA_60180_M9_misf2 | endoplasmic reticulum | - | - | -
KLMA 60180 M8 GLNG Golgi N linked glycosylation I sec Och1p complex | GDP-alpha-D-mannose[Golgi] + KLMA 60180 M8[Golgi] -> GDP[Golgi] + KLMA 60180 M8 GNG G1[Golgi] | Golgi | - | - | -
KLMA 60180 M8 GLNG Golgi N linked glycosylation II sec MPOLI complex | GDP-alpha-D-mannose[Golgi] + KLMA 60180 M8 GNG G1[Golgi] -> GDP[Golgi] + KLMA 60180 M8 GNG G2[Golgi] | Golgi | - | - | -
KLMA 60180 M8 GLNG Golgi N linked glycosylation III sec MPoLII complex | 7.8 GDP-alpha-D-mannose[Golgi] + KLMA 60180 M8 GNG G2[Golgi] -> 7.8 GDP[Golgi] + KLMA 60180 M8 GNG G3[Golgi] | Golgi | - | - | -
KLMA 60180 M8 GLNG Golgi N linked glycosylation II sec Mnn1p Mnn2p Mnn5p complex | GDP-alpha-D-mannose[Golgi] + KLMA 60180 M8 GNG G3[Golgi] -> GDP[Golgi] + KLMA 60180 M8 GNG G4[Golgi] | Golgi | - | - | -
KLMA_60180_M8_GNG_G4 Mature | KLMA 60180 M8 GNG G4[Golgi] -> KLMA 60180 M8 GNG G4 mature[Golgi] | Golgi | - | - | -
KLMA 60181 M9 ERAD2B | KLMA_60181_M9_misf -> KLMA_60181_M9_misf_G1 | endoplasmic reticulum | - | - | -
KLMA 60181 M9 GPImisfoldII | KLMA_60181_M9_misf_G3 -> KLMA_60181_M9_misf_G4 | endoplasmic reticulum | - | - | -
KLMA_60181_M9_Survaliancecplx formation of misfoled protein_Yos9p_Hrd3p_Hrd1p_Usa1p_Der1p | KLMA_60181_M9_misf_G4 -> KLMA_60181_M9_misf_G5 | endoplasmic reticulum | - | - | -
KLMA_60181_degradation_misfolding_c | KLMA 60181 misfolding -> KLMA 60181 subunit | cytoplasm | - | - | -
r_KLMA_60181_subunit_degradation | 577 ATP + 577 H2O + KLMA 60181 subunit -> 577 H+ + 577 ADP + 577 phosphate + 32 L-glycine + 31 L-serine + 19 L-glutamate + 17 L-glutamine + 32 L-aspartate + 46 L-alanine + 25 L-asparagine + 12 L-arginine + 29 L-threonine + 7 L-cysteine + 3 L-tryptophan + 10 L-methionine + 40 L-leucine + 40 L-valine + 28 L-isoleucine + 31 L-lysine + 13 L-proline + 5 L-histidine + 17 L-phenylalanine + 8 L-tyrosine | cytoplasm | - | - | -
KLMA 60181 M9 cycle accumulation | KLMA_60181_M9_misf -> KLMA_60181_M9_misf2 | endoplasmic reticulum | - | - | -
KLMA 60181 M8 GLNG Golgi N linked glycosylation I sec Och1p complex | 4 GDP-alpha-D-mannose[Golgi] + KLMA 60181 M8[Golgi] -> 4 GDP[Golgi] + KLMA 60181 M8 GNG G1[Golgi] | Golgi | - | - | -
KLMA 60181 M8 GLNG Golgi N linked glycosylation II sec MPOLI complex | 4 GDP-alpha-D-mannose[Golgi] + KLMA 60181 M8 GNG G1[Golgi] -> 4 GDP[Golgi] + KLMA 60181 M8 GNG G2[Golgi] | Golgi | - | - | -
KLMA 60181 M8 GLNG Golgi N linked glycosylation III sec MPoLII complex | 31.2 GDP-alpha-D-mannose[Golgi] + KLMA 60181 M8 GNG G2[Golgi] -> 31.2 GDP[Golgi] + KLMA 60181 M8 GNG G3[Golgi] | Golgi | - | - | -
KLMA 60181 M8 GLNG Golgi N linked glycosylation II sec Mnn1p Mnn2p Mnn5p complex | 4 GDP-alpha-D-mannose[Golgi] + KLMA 60181 M8 GNG G3[Golgi] -> 4 GDP[Golgi] + KLMA 60181 M8 GNG G4[Golgi] | Golgi | - | - | -
KLMA_60181_M8_GNG_G4 Mature | KLMA 60181 M8 GNG G4[Golgi] -> KLMA 60181 M8 GNG G4 mature[Golgi] | Golgi | - | - | -
KLMA 60187 OG M1 M9 ERAD2B | KLMA_60187_OG_M1_M9_misf -> KLMA_60187_OG_M1_M9_misf_G1 | endoplasmic reticulum | - | - | -
KLMA 60187 OG M1 M9 GPImisfoldII | KLMA_60187_OG_M1_M9_misf_G3 -> KLMA_60187_OG_M1_M9_misf_G4 | endoplasmic reticulum | - | - | -
KLMA_60187_OG_M1_M9_Survaliancecplx formation of misfoled protein_Yos9p_Hrd3p_Hrd1p_Usa1p_Der1p | KLMA_60187_OG_M1_M9_misf_G4 -> KLMA_60187_OG_M1_M9_misf_G5 | endoplasmic reticulum | - | - | -
KLMA_60187_degradation_misfolding_c | KLMA 60187 misfolding -> KLMA 60187 subunit | cytoplasm | - | - | -
r_KLMA_60187_subunit_degradation | 785 ATP + 785 H2O + KLMA 60187 subunit -> 785 H+ + 785 ADP + 785 phosphate + 41 L-glycine + 19 L-serine + 37 L-glutamate + 18 L-glutamine + 52 L-aspartate + 22 L-alanine + 47 L-asparagine + 11 L-arginine + 46 L-threonine + 5 L-cysteine + 9 L-tryptophan + 20 L-methionine + 43 L-leucine + 57 L-valine + 30 L-isoleucine + 39 L-lysine + 31 L-proline + 21 L-histidine + 29 L-phenylalanine + 28 L-tyrosine | cytoplasm | - | - | -
KLMA 60187 OG M1 M9 cycle accumulation | KLMA_60187_OG_M1_M9_misf -> KLMA_60187_OG_M1_M9_misf2 | endoplasmic reticulum | - | - | -
KLMA 60187 OG M1 M8 GLNG Golgi N linked glycosylation I sec Och1p complex | 10 GDP-alpha-D-mannose[Golgi] + KLMA 60187 OG M1 M8[Golgi] -> 10 GDP[Golgi] + KLMA 60187 OG M1 M8 GNG G1[Golgi] | Golgi | - | - | -
KLMA 60187 OG M1 M8 GLNG Golgi N linked glycosylation II sec MPOLI complex | 10 GDP-alpha-D-mannose[Golgi] + KLMA 60187 OG M1 M8 GNG G1[Golgi] -> 10 GDP[Golgi] + KLMA 60187 OG M1 M8 GNG G2[Golgi] | Golgi | - | - | -
KLMA 60187 OG M1 M8 GLNG Golgi N linked glycosylation III sec MPoLII complex | 78 GDP-alpha-D-mannose[Golgi] + KLMA 60187 OG M1 M8 GNG G2[Golgi] -> 78 GDP[Golgi] + KLMA 60187 OG M1 M8 GNG G3[Golgi] | Golgi | - | - | -
KLMA 60187 OG M1 M8 GLNG Golgi N linked glycosylation II sec Mnn1p Mnn2p Mnn5p complex | 10 GDP-alpha-D-mannose[Golgi] + KLMA 60187 OG M1 M8 GNG G3[Golgi] -> 10 GDP[Golgi] + KLMA 60187 OG M1 M8 GNG G4[Golgi] | Golgi | - | - | -
KLMA 60187 OG M1 M8 GNG G4 GLOG Golgi O linked manosylation I sec Kre2p ktr1p ktr3p complex | 3 GDP-alpha-D-mannose[Golgi] + KLMA 60187 OG M1 M8 GNG G4[Golgi] -> 3 GDP[Golgi] + KLMA 60187 OG M1 M8 GNG G4 GOG G1[Golgi] | Golgi | - | - | -
KLMA 60187 OG M1 M8 GNG G4 GLOG Golgi O linked manosylation II sec Mnn1p complex | 2 GDP-alpha-D-mannose[Golgi] + KLMA 60187 OG M1 M8 GNG G4 GOG G1[Golgi] -> 2 GDP[Golgi] + KLMA 60187 OG M1 M8 GNG G4 GOG G2[Golgi] | Golgi | - | - | -
KLMA_60187_OG_M1_M8_GNG_G4_GOG_G2 Mature | KLMA 60187 OG M1 M8 GNG G4 GOG G2[Golgi] -> KLMA 60187 OG M1 M8 GNG G4 GOG G2 mature[Golgi] | Golgi | - | - | -
KLMA_60192_ERAD2B | KLMA_60192_misf -> KLMA_60192_misf_G1 | endoplasmic reticulum | - | - | -
KLMA_60192_ER no real function3 | KLMA_60192_misf_G1 -> KLMA_60192_misf_G2 | endoplasmic reticulum | - | - | -
KLMA_60192_ER no real function4 | KLMA_60192_misf_G2 -> KLMA_60192_misf_G3 | endoplasmic reticulum | - | - | -
KLMA 60192 GPImisfoldII | KLMA_60192_misf_G3 -> KLMA_60192_misf_G4 | endoplasmic reticulum | - | - | -
KLMA_60192_Survaliancecplx formation of misfoled protein_Yos9p_Hrd3p_Hrd1p_Usa1p_Der1p | KLMA_60192_misf_G4 -> KLMA_60192_misf_G5 | endoplasmic reticulum | - | - | -
KLMA 60192 ERAD sec Dsk2p Rad23p Uba1p complex | KLMA 60192 misf G6 -> KLMA 60192 misfolding | cytoplasm | - | - | -
KLMA_60192_degradation_misfolding_c | KLMA 60192 misfolding -> KLMA 60192 subunit | cytoplasm | - | - | -
r_KLMA_60192_subunit_degradation | 1131 ATP + 1131 H2O + KLMA 60192 subunit -> 1131 H+ + 1131 ADP + 1131 phosphate + 50 L-glycine + 73 L-serine + 62 L-glutamate + 30 L-glutamine + 46 L-aspartate + 49 L-alanine + 42 L-asparagine + 37 L-arginine + 38 L-threonine + 8 L-cysteine + 14 L-tryptophan + 32 L-methionine + 97 L-leucine + 63 L-valine + 61 L-isoleucine + 40 L-lysine + 25 L-proline + 23 L-histidine + 51 L-phenylalanine + 30 L-tyrosine | cytoplasm | - | - | -
KLMA_60192_cycle_accumulation | KLMA_60192_misf -> KLMA_60192_misf2 | endoplasmic reticulum | - | - | -
KLMA_60192 Mature | KLMA_60192[Golgi] -> KLMA 60192 mature[Golgi] | Golgi | - | - | -
KLMA_60198_ERAD2B | KLMA_60198_misf -> KLMA_60198_misf_G1 | endoplasmic reticulum | - | - | -
KLMA_60198_ER no real function3 | KLMA_60198_misf_G1 -> KLMA_60198_misf_G2 | endoplasmic reticulum | - | - | -
KLMA_60198_ER no real function4 | KLMA_60198_misf_G2 -> KLMA_60198_misf_G3 | endoplasmic reticulum | - | - | -
KLMA 60198 GPImisfoldII | KLMA_60198_misf_G3 -> KLMA_60198_misf_G4 | endoplasmic reticulum | - | - | -
KLMA 60198 sec Cue1p Ubc6p Ubc7p Hrd1p Hrd3p Der1p complex | KLMA_60198_misf_G4 -> KLMA_60198_misf_G5 | endoplasmic reticulum | - | - | -
KLMA_60198_ERADM2_sec_Cue1p_Ubc6p_Ubc7p_Doa10p_complex | KLMA_60198_misf_G4 -> KLMA_60198_misf_G5 | endoplasmic reticulum | - | - | -
KLMA 60198 ERAD sec Dsk2p Rad23p Uba1p complex | KLMA 60198 misf G6 -> KLMA 60198 misfolding | cytoplasm | - | - | -
KLMA_60198_degradation_misfolding_c | KLMA 60198 misfolding -> KLMA 60198 subunit | cytoplasm | - | - | -
r_KLMA_60198_subunit_degradation | 63 ATP + 63 H2O + KLMA 60198 subunit -> 63 H+ + 63 ADP + 63 phosphate + 5 L-glycine + L-glutamate + 3 L-glutamine + 3 L-alanine + L-asparagine + L-arginine + L-threonine + L-cysteine + L-methionine + 4 L-leucine + 6 L-valine + 8 L-isoleucine + 7 L-lysine + 2 L-proline + L-histidine + 2 L-phenylalanine + 3 L-tyrosine | cytoplasm | - | - | -
KLMA_60198_cycle_accumulation | KLMA_60198_misf -> KLMA_60198_misf2 | endoplasmic reticulum | - | - | -
KLMA_60198 Mature | KLMA_60198[Golgi] -> KLMA 60198 mature[Golgi] | Golgi | - | - | -
KLMA_60221_ERAD2B | KLMA_60221_misf -> KLMA_60221_misf_G1 | endoplasmic reticulum | - | - | -
KLMA_60221_ER no real function3 | KLMA_60221_misf_G1 -> KLMA_60221_misf_G2 | endoplasmic reticulum | - | - | -
KLMA_60221_ER no real function4 | KLMA_60221_misf_G2 -> KLMA_60221_misf_G3 | endoplasmic reticulum | - | - | -
KLMA 60221 GPImisfoldII | KLMA_60221_misf_G3 -> KLMA_60221_misf_G4 | endoplasmic reticulum | - | - | -
KLMA_60221_Survaliancecplx formation of misfoled protein_Yos9p_Hrd3p_Hrd1p_Usa1p_Der1p | KLMA_60221_misf_G4 -> KLMA_60221_misf_G5 | endoplasmic reticulum | - | - | -
KLMA 60221 ERAD sec Dsk2p Rad23p Uba1p complex | KLMA 60221 misf G6 -> KLMA 60221 misfolding | cytoplasm | - | - | -
KLMA_60221_degradation_misfolding_c | KLMA 60221 misfolding -> KLMA 60221 subunit | cytoplasm | - | - | -
r_KLMA_60221_subunit_degradation | 744 ATP + 744 H2O + KLMA 60221 subunit -> 744 H+ + 744 ADP + 744 phosphate + 50 L-glycine + 46 L-serine + 21 L-glutamate + 12 L-glutamine + 18 L-aspartate + 48 L-alanine + 24 L-asparagine + 21 L-arginine + 32 L-threonine + 15 L-cysteine + 15 L-tryptophan + 7 L-methionine + 54 L-leucine + 49 L-valine + 47 L-isoleucine + 22 L-lysine + 22 L-proline + 10 L-histidine + 34 L-phenylalanine + 27 L-tyrosine | cytoplasm | - | - | -
KLMA_60221_cycle_accumulation | KLMA_60221_misf -> KLMA_60221_misf2 | endoplasmic reticulum | - | - | -
KLMA_60221 Mature | KLMA_60221[Golgi] -> KLMA 60221 mature[Golgi] | Golgi | - | - | -
KLMA_60226 folding into m | KLMA 60226 peptide -> KLMA 60226 folding | mitochondrion | - | - | -
KLMA_60226 Misfolding | KLMA 60226 folding -> KLMA 60226 misfolding | mitochondrion | - | - | -
KLMA_60226 Misfolding | KLMA 60226 misfolding -> KLMA 60226 subunit | mitochondrion | - | - | -
KLMA_60243 folding into p | KLMA 60243 peptide -> KLMA 60243 folding | peroxisome | - | - | -
KLMA_60243 Misfolding | KLMA 60243 folding -> KLMA 60243 misfolding | peroxisome | - | - | -
KLMA_60243 Misfolding | KLMA 60243 misfolding -> KLMA 60243 subunit | peroxisome | - | - | -
KLMA_60252 folding into n | KLMA 60252 peptide -> KLMA 60252 folding | nucleus | - | - | -
KLMA_60252 Misfolding | KLMA 60252 folding -> KLMA 60252 misfolding | nucleus | - | - | -
KLMA_60252 Misfolding | KLMA 60252 misfolding -> KLMA 60252 subunit | nucleus | - | - | -
KLMA 60256 M9 ERAD2B | KLMA_60256_M9_misf -> KLMA_60256_M9_misf_G1 | endoplasmic reticulum | - | - | -
KLMA 60256 M9 GPImisfoldII | KLMA_60256_M9_misf_G3 -> KLMA_60256_M9_misf_G4 | endoplasmic reticulum | - | - | -
KLMA_60256_M9_Survaliancecplx formation of misfoled protein_Yos9p_Hrd3p_Hrd1p_Usa1p_Der1p | KLMA_60256_M9_misf_G4 -> KLMA_60256_M9_misf_G5 | endoplasmic reticulum | - | - | -
KLMA_60256_degradation_misfolding_c | KLMA 60256 misfolding -> KLMA 60256 subunit | cytoplasm | - | - | -
r_KLMA_60256_subunit_degradation | 822 ATP + 822 H2O + KLMA 60256 subunit -> 822 H+ + 822 ADP + 822 phosphate + 48 L-glycine + 48 L-serine + 24 L-glutamate + 21 L-glutamine + 26 L-aspartate + 43 L-alanine + 31 L-asparagine + 26 L-arginine + 49 L-threonine + 13 L-cysteine + 10 L-tryptophan + 19 L-methionine + 71 L-leucine + 54 L-valine + 34 L-isoleucine + 30 L-lysine + 22 L-proline + 7 L-histidine + 37 L-phenylalanine + 21 L-tyrosine | cytoplasm | - | - | -
KLMA 60256 M9 cycle accumulation | KLMA_60256_M9_misf -> KLMA_60256_M9_misf2 | endoplasmic reticulum | - | - | -
KLMA 60256 M8 GLNG Golgi N linked glycosylation I sec Och1p complex | 4 GDP-alpha-D-mannose[Golgi] + KLMA 60256 M8[Golgi] -> 4 GDP[Golgi] + KLMA 60256 M8 GNG G1[Golgi] | Golgi | - | - | -
KLMA 60256 M8 GLNG Golgi N linked glycosylation II sec MPOLI complex | 4 GDP-alpha-D-mannose[Golgi] + KLMA 60256 M8 GNG G1[Golgi] -> 4 GDP[Golgi] + KLMA 60256 M8 GNG G2[Golgi] | Golgi | - | - | -
KLMA 60256 M8 GLNG Golgi N linked glycosylation III sec MPoLII complex | 31.2 GDP-alpha-D-mannose[Golgi] + KLMA 60256 M8 GNG G2[Golgi] -> 31.2 GDP[Golgi] + KLMA 60256 M8 GNG G3[Golgi] | Golgi | - | - | -
KLMA 60256 M8 GLNG Golgi N linked glycosylation II sec Mnn1p Mnn2p Mnn5p complex | 4 GDP-alpha-D-mannose[Golgi] + KLMA 60256 M8 GNG G3[Golgi] -> 4 GDP[Golgi] + KLMA 60256 M8 GNG G4[Golgi] | Golgi | - | - | -
KLMA_60256_M8_GNG_G4 Mature | KLMA 60256 M8 GNG G4[Golgi] -> KLMA 60256 M8 GNG G4 mature[Golgi] | Golgi | - | - | -
KLMA 60263 M9 ERAD2B | KLMA_60263_M9_misf -> KLMA_60263_M9_misf_G1 | endoplasmic reticulum | - | - | -
KLMA 60263 M9 GPImisfoldII | KLMA_60263_M9_misf_G3 -> KLMA_60263_M9_misf_G4 | endoplasmic reticulum | - | - | -
KLMA 60263 M9 sec Cue1p Ubc6p Ubc7p Hrd1p Hrd3p Der1p complex | KLMA_60263_M9_misf_G4 -> KLMA_60263_M9_misf_G5 | endoplasmic reticulum | - | - | -
KLMA 60263 M9 ERADM2 sec Cue1p Ubc6p Ubc7p Doa10p complex | KLMA_60263_M9_misf_G4 -> KLMA_60263_M9_misf_G5 | endoplasmic reticulum | - | - | -
KLMA_60263_degradation_misfolding_c | KLMA 60263 misfolding -> KLMA 60263 subunit | cytoplasm | - | - | -
r_KLMA_60263_subunit_degradation | 481 ATP + 481 H2O + KLMA 60263 subunit -> 481 H+ + 481 ADP + 481 phosphate + 24 L-glycine + 29 L-serine + 18 L-glutamate + 11 L-glutamine + 10 L-aspartate + 15 L-alanine + 15 L-asparagine + 9 L-arginine + 20 L-threonine + 5 L-cysteine + 6 L-tryptophan + 12 L-methionine + 42 L-leucine + 31 L-valine + 28 L-isoleucine + 12 L-lysine + 15 L-proline + 12 L-histidine + 42 L-phenylalanine + 15 L-tyrosine | cytoplasm | - | - | -
KLMA 60263 M9 cycle accumulation | KLMA_60263_M9_misf -> KLMA_60263_M9_misf2 | endoplasmic reticulum | - | - | -
KLMA 60263 M8 GLNG Golgi N linked glycosylation I sec Och1p complex | 2 GDP-alpha-D-mannose[Golgi] + KLMA 60263 M8[Golgi] -> 2 GDP[Golgi] + KLMA 60263 M8 GNG G1[Golgi] | Golgi | - | - | -
KLMA 60263 M8 GLNG Golgi N linked glycosylation II sec MPOLI complex | 2 GDP-alpha-D-mannose[Golgi] + KLMA 60263 M8 GNG G1[Golgi] -> 2 GDP[Golgi] + KLMA 60263 M8 GNG G2[Golgi] | Golgi | - | - | -
KLMA 60263 M8 GLNG Golgi N linked glycosylation III sec MPoLII complex | 15.6 GDP-alpha-D-mannose[Golgi] + KLMA 60263 M8 GNG G2[Golgi] -> 15.6 GDP[Golgi] + KLMA 60263 M8 GNG G3[Golgi] | Golgi | - | - | -
KLMA 60263 M8 GLNG Golgi N linked glycosylation II sec Mnn1p Mnn2p Mnn5p complex | 2 GDP-alpha-D-mannose[Golgi] + KLMA 60263 M8 GNG G3[Golgi] -> 2 GDP[Golgi] + KLMA 60263 M8 GNG G4[Golgi] | Golgi | - | - | -
KLMA_60263_M8_GNG_G4 Mature | KLMA 60263 M8 GNG G4[Golgi] -> KLMA 60263 M8 GNG G4 mature[Golgi] | Golgi | - | - | -
KLMA_60263_M8_GNG_G4_mature_GLER3_final demand | KLMA_60263_mature -> KLMA_60263_folding | endoplasmic reticulum | - | - | -
KLMA_60271 folding into m | KLMA 60271 peptide -> KLMA 60271 folding | mitochondrion | - | - | -
KLMA_60271 Misfolding | KLMA 60271 folding -> KLMA 60271 misfolding | mitochondrion | - | - | -
KLMA_60271 Misfolding | KLMA 60271 misfolding -> KLMA 60271 subunit | mitochondrion | - | - | -
KLMA_60275_ERAD2B | KLMA_60275_misf -> KLMA_60275_misf_G1 | endoplasmic reticulum | - | - | -
KLMA_60275_ER no real function3 | KLMA_60275_misf_G1 -> KLMA_60275_misf_G2 | endoplasmic reticulum | - | - | -
KLMA_60275_ER no real function4 | KLMA_60275_misf_G2 -> KLMA_60275_misf_G3 | endoplasmic reticulum | - | - | -
KLMA 60275 GPImisfoldII | KLMA_60275_misf_G3 -> KLMA_60275_misf_G4 | endoplasmic reticulum | - | - | -
KLMA_60275_Survaliancecplx formation of misfoled protein_Yos9p_Hrd3p_Hrd1p_Usa1p_Der1p | KLMA_60275_misf_G4 -> KLMA_60275_misf_G5 | endoplasmic reticulum | - | - | -
KLMA 60275 ERAD sec Dsk2p Rad23p Uba1p complex | KLMA 60275 misf G6 -> KLMA 60275 misfolding | cytoplasm | - | - | -
KLMA_60275_degradation_misfolding_c | KLMA 60275 misfolding -> KLMA 60275 subunit | cytoplasm | - | - | -
r_KLMA_60275_subunit_degradation | 581 ATP + 581 H2O + KLMA 60275 subunit -> 581 H+ + 581 ADP + 581 phosphate + 25 L-glycine + 27 L-serine + 18 L-glutamate + 11 L-glutamine + 16 L-aspartate + 26 L-alanine + 20 L-asparagine + 14 L-arginine + 32 L-threonine + 11 L-cysteine + 5 L-tryptophan + 10 L-methionine + 50 L-leucine + 31 L-valine + 36 L-isoleucine + 31 L-lysine + 16 L-proline + 11 L-histidine + 39 L-phenylalanine + 19 L-tyrosine | cytoplasm | - | - | -
KLMA_60275_cycle_accumulation | KLMA_60275_misf -> KLMA_60275_misf2 | endoplasmic reticulum | - | - | -
KLMA_60275 Mature | KLMA_60275[Golgi] -> KLMA 60275 mature[Golgi] | Golgi | - | - | -
KLMA 60281 GPI G6 M9 ERAD2B | KLMA_60281_GPI_G6_M9_misf -> KLMA_60281_GPI_G6_M9_misf_G1 | endoplasmic reticulum | - | - | -
KLMA 60281 GPI G6 M9 sec Cue1p Ubc6p Ubc7p Hrd1p Hrd3p Der1p complex | KLMA_60281_GPI_G6_M9_misf_G4 -> KLMA_60281_GPI_G6_M9_misf_G5 | endoplasmic reticulum | - | - | -
KLMA 60281 GPI G6 M9 ERADM2 sec Cue1p Ubc6p Ubc7p Doa10p complex | KLMA_60281_GPI_G6_M9_misf_G4 -> KLMA_60281_GPI_G6_M9_misf_G5 | endoplasmic reticulum | - | - | -
KLMA_60281_degradation_misfolding_c | KLMA 60281 misfolding -> KLMA 60281 subunit | cytoplasm | - | - | -
r_KLMA_60281_subunit_degradation | 500 ATP + 500 H2O + KLMA 60281 subunit -> 500 H+ + 500 ADP + 500 phosphate + 19 L-glycine + 32 L-serine + 28 L-glutamate + 11 L-glutamine + 22 L-aspartate + 19 L-alanine + 19 L-asparagine + 15 L-arginine + 20 L-threonine + 11 L-cysteine + 5 L-tryptophan + 7 L-methionine + 37 L-leucine + 23 L-valine + 34 L-isoleucine + 21 L-lysine + 17 L-proline + 9 L-histidine + 23 L-phenylalanine + 14 L-tyrosine | cytoplasm | - | - | -
KLMA 60281 GPI G6 M9 cycle accumulation | KLMA_60281_GPI_G6_M9_misf -> KLMA_60281_GPI_G6_M9_misf2 | endoplasmic reticulum | - | - | -
KLMA 60281 GPI G6 M8 GLNG Golgi N linked glycosylation I sec Och1p complex | GDP-alpha-D-mannose[Golgi] + KLMA 60281 GPI G6 M8[Golgi] -> GDP[Golgi] + KLMA 60281 GPI G6 M8 GNG G1[Golgi] | Golgi | - | - | -
KLMA 60281 GPI G6 M8 GLNG Golgi N linked glycosylation II sec MPOLI complex | GDP-alpha-D-mannose[Golgi] + KLMA 60281 GPI G6 M8 GNG G1[Golgi] -> GDP[Golgi] + KLMA 60281 GPI G6 M8 GNG G2[Golgi] | Golgi | - | - | -
KLMA 60281 GPI G6 M8 GLNG Golgi N linked glycosylation III sec MPoLII complex | 7.8 GDP-alpha-D-mannose[Golgi] + KLMA 60281 GPI G6 M8 GNG G2[Golgi] -> 7.8 GDP[Golgi] + KLMA 60281 GPI G6 M8 GNG G3[Golgi] | Golgi | - | - | -
KLMA 60281 GPI G6 M8 GLNG Golgi N linked glycosylation II sec Mnn1p Mnn2p Mnn5p complex | GDP-alpha-D-mannose[Golgi] + KLMA 60281 GPI G6 M8 GNG G3[Golgi] -> GDP[Golgi] + KLMA 60281 GPI G6 M8 GNG G4[Golgi] | Golgi | - | - | -
KLMA_60281_GPI_G6_M8_GNG_G4 Mature | KLMA 60281 GPI G6 M8 GNG G4[Golgi] -> KLMA 60281 GPI G6 M8 GNG G4 mature[Golgi] | Golgi | - | - | -
KLMA_60281_GPI_G6_M8_GNG_G4_mature_GLER3_final demand | KLMA_60281_mature -> KLMA_60281_folding | endoplasmic reticulum | - | - | -
KLMA_60284 folding into n | KLMA 60284 peptide -> KLMA 60284 folding | nucleus | - | - | -
KLMA_60284 Misfolding | KLMA 60284 folding -> KLMA 60284 misfolding | nucleus | - | - | -
KLMA_60284 Misfolding | KLMA 60284 misfolding -> KLMA 60284 subunit | nucleus | - | - | -
KLMA_60294_ERAD2B | KLMA_60294_misf -> KLMA_60294_misf_G1 | endoplasmic reticulum | - | - | -
KLMA_60294_ER no real function3 | KLMA_60294_misf_G1 -> KLMA_60294_misf_G2 | endoplasmic reticulum | - | - | -
KLMA_60294_ER no real function4 | KLMA_60294_misf_G2 -> KLMA_60294_misf_G3 | endoplasmic reticulum | - | - | -
KLMA 60294 GPImisfoldII | KLMA_60294_misf_G3 -> KLMA_60294_misf_G4 | endoplasmic reticulum | - | - | -
KLMA_60294_Survaliancecplx formation of misfoled protein_Yos9p_Hrd3p_Hrd1p_Usa1p_Der1p | KLMA_60294_misf_G4 -> KLMA_60294_misf_G5 | endoplasmic reticulum | - | - | -
KLMA 60294 ERAD sec Dsk2p Rad23p Uba1p complex | KLMA 60294 misf G6 -> KLMA 60294 misfolding | cytoplasm | - | - | -
KLMA_60294_degradation_misfolding_c | KLMA 60294 misfolding -> KLMA 60294 subunit | cytoplasm | - | - | -
r_KLMA_60294_subunit_degradation | 235 ATP + 235 H2O + KLMA 60294 subunit -> 235 H+ + 235 ADP + 235 phosphate + 12 L-glycine + 16 L-serine + 6 L-glutamate + L-glutamine + 7 L-aspartate + 14 L-alanine + 5 L-asparagine + 9 L-arginine + 11 L-threonine + L-cysteine + 4 L-tryptophan + 4 L-methionine + 21 L-leucine + 8 L-valine + 17 L-isoleucine + 9 L-lysine + 14 L-proline + 4 L-histidine + 8 L-phenylalanine + 11 L-tyrosine | cytoplasm | - | - | -
KLMA_60294_cycle_accumulation | KLMA_60294_misf -> KLMA_60294_misf2 | endoplasmic reticulum | - | - | -
KLMA_60294 Mature | KLMA_60294[Golgi] -> KLMA 60294 mature[Golgi] | Golgi | - | - | -
KLMA 60323 M9 ERAD2B | KLMA_60323_M9_misf -> KLMA_60323_M9_misf_G1 | endoplasmic reticulum | - | - | -
KLMA 60323 M9 GPImisfoldII | KLMA_60323_M9_misf_G3 -> KLMA_60323_M9_misf_G4 | endoplasmic reticulum | - | - | -
KLMA_60323_M9_Survaliancecplx formation of misfoled protein_Yos9p_Hrd3p_Hrd1p_Usa1p_Der1p | KLMA_60323_M9_misf_G4 -> KLMA_60323_M9_misf_G5 | endoplasmic reticulum | - | - | -
KLMA_60323_degradation_misfolding_c | KLMA 60323 misfolding -> KLMA 60323 subunit | cytoplasm | - | - | -
r_KLMA_60323_subunit_degradation | 858 ATP + 858 H2O + KLMA 60323 subunit -> 858 H+ + 858 ADP + 858 phosphate + 44 L-glycine + 69 L-serine + 36 L-glutamate + 19 L-glutamine + 37 L-aspartate + 37 L-alanine + 34 L-asparagine + 40 L-arginine + 43 L-threonine + 7 L-cysteine + 2 L-tryptophan + 20 L-methionine + 56 L-leucine + 54 L-valine + 32 L-isoleucine + 28 L-lysine + 39 L-proline + 18 L-histidine + 28 L-phenylalanine + 18 L-tyrosine | cytoplasm | - | - | -
KLMA 60323 M9 cycle accumulation | KLMA_60323_M9_misf -> KLMA_60323_M9_misf2 | endoplasmic reticulum | - | - | -
KLMA 60323 M8 GLNG Golgi N linked glycosylation I sec Och1p complex | 3 GDP-alpha-D-mannose[Golgi] + KLMA 60323 M8[Golgi] -> 3 GDP[Golgi] + KLMA 60323 M8 GNG G1[Golgi] | Golgi | - | - | -
KLMA 60323 M8 GLNG Golgi N linked glycosylation II sec MPOLI complex | 3 GDP-alpha-D-mannose[Golgi] + KLMA 60323 M8 GNG G1[Golgi] -> 3 GDP[Golgi] + KLMA 60323 M8 GNG G2[Golgi] | Golgi | - | - | -
KLMA 60323 M8 GLNG Golgi N linked glycosylation III sec MPoLII complex | 23.4 GDP-alpha-D-mannose[Golgi] + KLMA 60323 M8 GNG G2[Golgi] -> 23.4 GDP[Golgi] + KLMA 60323 M8 GNG G3[Golgi] | Golgi | - | - | -
KLMA 60323 M8 GLNG Golgi N linked glycosylation II sec Mnn1p Mnn2p Mnn5p complex | 3 GDP-alpha-D-mannose[Golgi] + KLMA 60323 M8 GNG G3[Golgi] -> 3 GDP[Golgi] + KLMA 60323 M8 GNG G4[Golgi] | Golgi | - | - | -
KLMA_60323_M8_GNG_G4 Mature | KLMA 60323 M8 GNG G4[Golgi] -> KLMA 60323 M8 GNG G4 mature[Golgi] | Golgi | - | - | -
KLMA 60327 M9 ERAD2B | KLMA_60327_M9_misf -> KLMA_60327_M9_misf_G1 | endoplasmic reticulum | - | - | -
KLMA 60327 M9 GPImisfoldII | KLMA_60327_M9_misf_G3 -> KLMA_60327_M9_misf_G4 | endoplasmic reticulum | - | - | -
KLMA_60327_M9_Survaliancecplx formation of misfoled protein_Yos9p_Hrd3p_Hrd1p_Usa1p_Der1p | KLMA_60327_M9_misf_G4 -> KLMA_60327_M9_misf_G5 | endoplasmic reticulum | - | - | -
KLMA_60327_degradation_misfolding_c | KLMA 60327 misfolding -> KLMA 60327 subunit | cytoplasm | - | - | -
r_KLMA_60327_subunit_degradation | 880 ATP + 880 H2O + KLMA 60327 subunit -> 880 H+ + 880 ADP + 880 phosphate + 38 L-glycine + 30 L-serine + 37 L-glutamate + 20 L-glutamine + 48 L-aspartate + 46 L-alanine + 34 L-asparagine + 28 L-arginine + 46 L-threonine + 11 L-cysteine + 6 L-tryptophan + 19 L-methionine + 54 L-leucine + 48 L-valine + 36 L-isoleucine + 44 L-lysine + 45 L-proline + 18 L-histidine + 27 L-phenylalanine + 43 L-tyrosine | cytoplasm | - | - | -
KLMA 60327 M9 cycle accumulation | KLMA_60327_M9_misf -> KLMA_60327_M9_misf2 | endoplasmic reticulum | - | - | -
KLMA 60327 M8 GLNG Golgi N linked glycosylation I sec Och1p complex | 2 GDP-alpha-D-mannose[Golgi] + KLMA 60327 M8[Golgi] -> 2 GDP[Golgi] + KLMA 60327 M8 GNG G1[Golgi] | Golgi | - | - | -
KLMA 60327 M8 GLNG Golgi N linked glycosylation II sec MPOLI complex | 2 GDP-alpha-D-mannose[Golgi] + KLMA 60327 M8 GNG G1[Golgi] -> 2 GDP[Golgi] + KLMA 60327 M8 GNG G2[Golgi] | Golgi | - | - | -
KLMA 60327 M8 GLNG Golgi N linked glycosylation III sec MPoLII complex | 15.6 GDP-alpha-D-mannose[Golgi] + KLMA 60327 M8 GNG G2[Golgi] -> 15.6 GDP[Golgi] + KLMA 60327 M8 GNG G3[Golgi] | Golgi | - | - | -
KLMA 60327 M8 GLNG Golgi N linked glycosylation II sec Mnn1p Mnn2p Mnn5p complex | 2 GDP-alpha-D-mannose[Golgi] + KLMA 60327 M8 GNG G3[Golgi] -> 2 GDP[Golgi] + KLMA 60327 M8 GNG G4[Golgi] | Golgi | - | - | -
KLMA_60327_M8_GNG_G4 Mature | KLMA 60327 M8 GNG G4[Golgi] -> KLMA 60327 M8 GNG G4 mature[Golgi] | Golgi | - | - | -
KLMA_60335 folding into m | KLMA 60335 peptide -> KLMA 60335 folding | mitochondrion | - | - | -
KLMA_60335 Misfolding | KLMA 60335 folding -> KLMA 60335 misfolding | mitochondrion | - | - | -
KLMA_60335 Misfolding | KLMA 60335 misfolding -> KLMA 60335 subunit | mitochondrion | - | - | -
KLMA_60338_ERAD2B | KLMA_60338_misf -> KLMA_60338_misf_G1 | endoplasmic reticulum | - | - | -
KLMA_60338_ER no real function3 | KLMA_60338_misf_G1 -> KLMA_60338_misf_G2 | endoplasmic reticulum | - | - | -
KLMA_60338_ER no real function4 | KLMA_60338_misf_G2 -> KLMA_60338_misf_G3 | endoplasmic reticulum | - | - | -
KLMA 60338 GPImisfoldII | KLMA_60338_misf_G3 -> KLMA_60338_misf_G4 | endoplasmic reticulum | - | - | -
KLMA_60338_Survaliancecplx formation of misfoled protein_Yos9p_Hrd3p_Hrd1p_Usa1p_Der1p | KLMA_60338_misf_G4 -> KLMA_60338_misf_G5 | endoplasmic reticulum | - | - | -
KLMA 60338 ERAD sec Dsk2p Rad23p Uba1p complex | KLMA 60338 misf G6 -> KLMA 60338 misfolding | cytoplasm | - | - | -
KLMA_60338_degradation_misfolding_c | KLMA 60338 misfolding -> KLMA 60338 subunit | cytoplasm | - | - | -
r_KLMA_60338_subunit_degradation | 486 ATP + 486 H2O + KLMA 60338 subunit -> 486 H+ + 486 ADP + 486 phosphate + 28 L-glycine + 26 L-serine + 15 L-glutamate + 12 L-glutamine + 12 L-aspartate + 30 L-alanine + 13 L-asparagine + 21 L-arginine + 19 L-threonine + 6 L-cysteine + 7 L-tryptophan + 11 L-methionine + 32 L-leucine + 22 L-valine + 29 L-isoleucine + 22 L-lysine + 18 L-proline + 12 L-histidine + 21 L-phenylalanine + 19 L-tyrosine | cytoplasm | - | - | -
KLMA_60338_cycle_accumulation | KLMA_60338_misf -> KLMA_60338_misf2 | endoplasmic reticulum | - | - | -
KLMA_60338 Mature | KLMA_60338[Golgi] -> KLMA 60338 mature[Golgi] | Golgi | - | - | -
KLMA_60357 folding into m | KLMA 60357 peptide -> KLMA 60357 folding | mitochondrion | - | - | -
KLMA_60357 Misfolding | KLMA 60357 folding -> KLMA 60357 misfolding | mitochondrion | - | - | -
KLMA_60357 Misfolding | KLMA 60357 misfolding -> KLMA 60357 subunit | mitochondrion | - | - | -
KLMA 60361 M9 ERAD2B | KLMA_60361_M9_misf -> KLMA_60361_M9_misf_G1 | endoplasmic reticulum | - | - | -
KLMA 60361 M9 GPImisfoldII | KLMA_60361_M9_misf_G3 -> KLMA_60361_M9_misf_G4 | endoplasmic reticulum | - | - | -
KLMA_60361_M9_Survaliancecplx formation of misfoled protein_Yos9p_Hrd3p_Hrd1p_Usa1p_Der1p | KLMA_60361_M9_misf_G4 -> KLMA_60361_M9_misf_G5 | endoplasmic reticulum | - | - | -
KLMA_60361_degradation_misfolding_c | KLMA 60361 misfolding -> KLMA 60361 subunit | cytoplasm | - | - | -
r_KLMA_60361_subunit_degradation | 738 ATP + 738 H2O + KLMA 60361 subunit -> 738 H+ + 738 ADP + 738 phosphate + 30 L-glycine + 41 L-serine + 21 L-glutamate + 8 L-glutamine + 20 L-aspartate + 31 L-alanine + 28 L-asparagine + 32 L-arginine + 21 L-threonine + 8 L-cysteine + 20 L-tryptophan + 20 L-methionine + 70 L-leucine + 38 L-valine + 39 L-isoleucine + 26 L-lysine + 28 L-proline + 13 L-histidine + 45 L-phenylalanine + 30 L-tyrosine | cytoplasm | - | - | -
KLMA 60361 M9 cycle accumulation | KLMA_60361_M9_misf -> KLMA_60361_M9_misf2 | endoplasmic reticulum | - | - | -
KLMA 60361 M8 GLNG Golgi N linked glycosylation I sec Och1p complex | 3 GDP-alpha-D-mannose[Golgi] + KLMA 60361 M8[Golgi] -> 3 GDP[Golgi] + KLMA 60361 M8 GNG G1[Golgi] | Golgi | - | - | -
KLMA 60361 M8 GLNG Golgi N linked glycosylation II sec MPOLI complex | 3 GDP-alpha-D-mannose[Golgi] + KLMA 60361 M8 GNG G1[Golgi] -> 3 GDP[Golgi] + KLMA 60361 M8 GNG G2[Golgi] | Golgi | - | - | -
KLMA 60361 M8 GLNG Golgi N linked glycosylation III sec MPoLII complex | 23.4 GDP-alpha-D-mannose[Golgi] + KLMA 60361 M8 GNG G2[Golgi] -> 23.4 GDP[Golgi] + KLMA 60361 M8 GNG G3[Golgi] | Golgi | - | - | -
KLMA 60361 M8 GLNG Golgi N linked glycosylation II sec Mnn1p Mnn2p Mnn5p complex | 3 GDP-alpha-D-mannose[Golgi] + KLMA 60361 M8 GNG G3[Golgi] -> 3 GDP[Golgi] + KLMA 60361 M8 GNG G4[Golgi] | Golgi | - | - | -
KLMA_60361_M8_GNG_G4 Mature | KLMA 60361 M8 GNG G4[Golgi] -> KLMA 60361 M8 GNG G4 mature[Golgi] | Golgi | - | - | -
KLMA_60370_ERAD2B | KLMA_60370_misf -> KLMA_60370_misf_G1 | endoplasmic reticulum | - | - | -
KLMA_60370_ER no real function3 | KLMA_60370_misf_G1 -> KLMA_60370_misf_G2 | endoplasmic reticulum | - | - | -
KLMA_60370_ER no real function4 | KLMA_60370_misf_G2 -> KLMA_60370_misf_G3 | endoplasmic reticulum | - | - | -
KLMA 60370 GPImisfoldII | KLMA_60370_misf_G3 -> KLMA_60370_misf_G4 | endoplasmic reticulum | - | - | -
KLMA_60370_Survaliancecplx formation of misfoled protein_Yos9p_Hrd3p_Hrd1p_Usa1p_Der1p | KLMA_60370_misf_G4 -> KLMA_60370_misf_G5 | endoplasmic reticulum | - | - | -
KLMA 60370 ERAD sec Dsk2p Rad23p Uba1p complex | KLMA 60370 misf G6 -> KLMA 60370 misfolding | cytoplasm | - | - | -
KLMA_60370_degradation_misfolding_c | KLMA 60370 misfolding -> KLMA 60370 subunit | cytoplasm | - | - | -
r_KLMA_60370_subunit_degradation | 131 ATP + 131 H2O + KLMA 60370 subunit -> 131 H+ + 131 ADP + 131 phosphate + 7 L-glycine + 4 L-serine + 3 L-glutamate + 3 L-glutamine + 4 L-aspartate + 11 L-alanine + 4 L-asparagine + 2 L-arginine + 6 L-threonine + L-cysteine + L-tryptophan + 4 L-methionine + 11 L-leucine + 7 L-valine + 5 L-isoleucine + 7 L-lysine + 5 L-proline + 4 L-histidine + 6 L-phenylalanine + 7 L-tyrosine | cytoplasm | - | - | -
KLMA_60370_cycle_accumulation | KLMA_60370_misf -> KLMA_60370_misf2 | endoplasmic reticulum | - | - | -
KLMA_60370 Mature | KLMA_60370[Golgi] -> KLMA 60370 mature[Golgi] | Golgi | - | - | -
KLMA_60393 folding into m | KLMA 60393 peptide -> KLMA 60393 folding | mitochondrion | - | - | -
KLMA_60393 Misfolding | KLMA 60393 folding -> KLMA 60393 misfolding | mitochondrion | - | - | -
KLMA_60393 Misfolding | KLMA 60393 misfolding -> KLMA 60393 subunit | mitochondrion | - | - | -
KLMA_60401 folding into p | KLMA 60401 peptide -> KLMA 60401 folding | peroxisome | - | - | -
KLMA_60401 Misfolding | KLMA 60401 folding -> KLMA 60401 misfolding | peroxisome | - | - | -
KLMA_60401 Misfolding | KLMA 60401 misfolding -> KLMA 60401 subunit | peroxisome | - | - | -
KLMA_60414_ERAD2B | KLMA_60414_misf -> KLMA_60414_misf_G1 | endoplasmic reticulum | - | - | -
KLMA_60414_ER no real function3 | KLMA_60414_misf_G1 -> KLMA_60414_misf_G2 | endoplasmic reticulum | - | - | -
KLMA_60414_ER no real function4 | KLMA_60414_misf_G2 -> KLMA_60414_misf_G3 | endoplasmic reticulum | - | - | -
KLMA 60414 GPImisfoldII | KLMA_60414_misf_G3 -> KLMA_60414_misf_G4 | endoplasmic reticulum | - | - | -
KLMA_60414_Survaliancecplx formation of misfoled protein_Yos9p_Hrd3p_Hrd1p_Usa1p_Der1p | KLMA_60414_misf_G4 -> KLMA_60414_misf_G5 | endoplasmic reticulum | - | - | -
KLMA 60414 ERAD sec Dsk2p Rad23p Uba1p complex | KLMA 60414 misf G6 -> KLMA 60414 misfolding | cytoplasm | - | - | -
KLMA_60414_degradation_misfolding_c | KLMA 60414 misfolding -> KLMA 60414 subunit | cytoplasm | - | - | -
r_KLMA_60414_subunit_degradation | 655 ATP + 655 H2O + KLMA 60414 subunit -> 655 H+ + 655 ADP + 655 phosphate + 34 L-glycine + 37 L-serine + 22 L-glutamate + 11 L-glutamine + 15 L-aspartate + 46 L-alanine + 18 L-asparagine + 14 L-arginine + 24 L-threonine + 13 L-cysteine + 4 L-tryptophan + 23 L-methionine + 52 L-leucine + 40 L-valine + 43 L-isoleucine + 33 L-lysine + 15 L-proline + 10 L-histidine + 28 L-phenylalanine + 23 L-tyrosine | cytoplasm | - | - | -
KLMA_60414_cycle_accumulation | KLMA_60414_misf -> KLMA_60414_misf2 | endoplasmic reticulum | - | - | -
KLMA_60414 Mature | KLMA_60414[Golgi] -> KLMA 60414 mature[Golgi] | Golgi | - | - | -
KLMA 60417 M9 ERAD2B | KLMA_60417_M9_misf -> KLMA_60417_M9_misf_G1 | endoplasmic reticulum | - | - | -
KLMA 60417 M9 GPImisfoldII | KLMA_60417_M9_misf_G3 -> KLMA_60417_M9_misf_G4 | endoplasmic reticulum | - | - | -
KLMA_60417_M9_Survaliancecplx formation of misfoled protein_Yos9p_Hrd3p_Hrd1p_Usa1p_Der1p | KLMA_60417_M9_misf_G4 -> KLMA_60417_M9_misf_G5 | endoplasmic reticulum | - | - | -